One subsystem of AGORA2 Parabacteroides distasonis CL09T03C24, a genome-scale metabolic model of Parabacteroides distasonis CL09T03C24, version 2.01: 4 reactions and 8 genes.
Reactions are grouped by the subsystem they have in other AGORA2 strains.

1. Retinol Dehydrogenase (All-Trans), EC 1.1.1.1, 1.1.1.105
   NAD+ + All-trans-Retinol ⇌ H+ + NADH + All-trans-Retinal  (cytoplasm)
   Genes: WP_005866867.1 or WP_005863109.1 or WP_005866865.1 or WP_008778453.1

2. Retinol Isomerase (11-Cis), EC 5.2.1.7
   All-trans-Retinol ⇌ 11-cis-retinol  (cytoplasm)
   Genes: WP_005866573.1 or tpiA [WP_005866575.1]

3. Long-Chain-Alcohol O-Fatty-Acyltransferase, EC 2.3.1.75, 2.3.1.76, 2.3.1.135
   Palmitoyl-CoA (n-C16:0CoA) + 11-cis-retinol ⇌ 11-Cis-Retinyl-Palmitate + CoA  (cytoplasm)
   Genes: HMPREF1059_RS16250 or pta [WP_005867355.1]

4. Acyl-CoA:retinol O-acyltransferase
   Acyl coenzyme A + All-trans-Retinol ⇌ Retinyl Ester + CoA + H+  (cytoplasm)
   Genes: HMPREF1059_RS16250 or pta [WP_005867355.1]

Subsystem: Vitamin A metabolism